AAA028I14 (joshamilton/Hamilton_acI_2017), a genome-scale metabolic model of an organism or community that the file does not name: subsystems with one or two reactions
The model file names no subsystems; reactions are grouped by the subsystem or pathway that their identifiers have in BiGG, VMH, KEGG or MetaCyc, so a group may be only a fragment of its pathway.

Thiamine metabolism
- Pyruvate + Glyceraldehyde3-phosphate -> 1-deoxy-D-xylulose5-phosphate in the cytosol. 1-Deoxy-D-xylulose-5-phosphate pyruvate-lyase (carboxylating) (EC 2.2.1.7), encoded by AAA028I14_CDS_1291.
- Thiamine phosphate <-> TPP in the cytosol. ATP:thiamin-phosphate phosphotransferase (EC 2.7.4.16), encoded by AAA028I14_CDS_1364.

Fructose and mannose metabolism
- GDP + D-Mannose1-phosphate <-> GDP-mannose in the cytosol. GDP:D-mannose-1-phosphate guanylyltransferase (EC 2.7.7.22), encoded by AAA028I14_CDS_1608 or AAA028I14_CDS_1225.

Phenylalanine metabolism
- (3S)-3-Hydroxyadipyl-CoA <-> 3-Oxoadipyl-CoA in the cytosol. (S)-3-hydroxyacyl-CoA:NAD+ oxidoreductase (EC 1.1.1.157, 1.1.1.35), encoded by unknown gene and AAA028I14_CDS_1290.
- L-Phenylalanine <-> Phenylpyruvate in the cytosol. L-Phenylalanine:2-oxoglutarate aminotransferase (EC 2.6.1.1, 2.6.1.5, 2.6.1.57), encoded by AAA028I14_CDS_1094 and unknown gene.

Methane metabolism
- D-fructose-6-phosphate <-> D-fructose-1,6-bisphosphate in the cytosol. ATP:D-fructose-6-phosphate 1-phosphotransferase (EC 2.7.1.11), encoded by AAA028I14_CDS_887.

One carbon pool by folate
- 5-Methyltetrahydrofolate <-> 5-10-Methylenetetrahydrofolate in the cytosol. 5-methyltetrahydrofolate:NADP+ oxidoreductase (EC 1.5.1.20), encoded by AAA028I14_CDS_875.
- 5-Methyltetrahydrofolate <-> 5-10-Methylenetetrahydrofolate in the cytosol. 5-methyltetrahydrofolate:NAD+ oxidoreductase (EC 1.5.1.20), encoded by AAA028I14_CDS_875.

D-Glutamine and D-glutamate metabolism
- L-Alanine + UDP-MurNAc -> UDP-N-acetylmuramoyl-L-alanine in the cytosol. UDP-N-acetylmuramate:L-alanine ligase (ADP-forming) (EC 6.3.2.8), encoded by AAA028I14_CDS_1081.
- D-Glutamate + UDP-N-acetylmuramoyl-L-alanine -> UDP-N-acetylmuramoyl-L-alanyl-D-glutamate in the cytosol. UDP-N-acetylmuramoyl-L-alanine:D-glutamate ligase(ADP-forming) (EC 6.3.2.9), encoded by AAA028I14_CDS_1078.

Ubiquinone and other terpenoid-quinone biosynthesis
- L-Tyrosine <-> p-hydroxyphenylpyruvate in the cytosol. L-Tyrosine:2-oxoglutarate aminotransferase (EC 2.6.1.1, 2.6.1.5, 2.6.1.57), encoded by AAA028I14_CDS_1094 and unknown gene.

Lysine biosynthesis
- LL-2,6-Diaminopimelate <-> meso-2,6-Diaminopimelate in the cytosol. LL-2,6-Diaminoheptanedioate 2-epimerase (EC 5.1.1.7), encoded by AAA028I14_CDS_1302.
- meso-2,6-Diaminopimelate + UDP-N-acetylmuramoyl-L-alanyl-D-glutamate -> UDP-N-acetylmuramoyl-L-alanyl-D-gamma-glutamyl-meso-2-6-diaminopimelate in the cytosol. UDP-N-acetylmuramoyl-L-alanyl-D-glutamate:meso-2,6- (EC 6.3.2.13), encoded by AAA028I14_CDS_1075.

Pyruvate metabolism
- (R)-S-Lactoylglutathione -> GSH + D-Lactate in the cytosol. S-(2-Hydroxyacyl)glutathione hydrolase (EC 3.1.2.6), encoded by AAA028I14_CDS_1204.

Inositol phosphate metabolism
- Inositol 4-phosphate -> L-Inositol in the cytosol. myo-Inositol 4-phosphate phosphahydrolase (EC 3.1.3.25), encoded by AAA028I14_CDS_898.
- Inositol 1-phosphate -> L-Inositol in the cytosol. myo-Inositol 1-phosphate phosphahydrolase (EC 3.1.3.25), encoded by AAA028I14_CDS_898.

Riboflavin metabolism
- Riboflavin <-> FMN in the cytosol. ATP:riboflavin 5'-phosphotransferase (EC 2.7.1.26), encoded by AAA028I14_CDS_991 and AAA028I14_CDS_991.
- ATP + FMN -> FAD in the cytosol. ATP:FMN adenylyltransferase (EC 2.7.7.2), encoded by AAA028I14_CDS_991 and AAA028I14_CDS_991.

Vitamin B6 metabolism
- Glyceraldehyde3-phosphate + D-Ribulose5-phosphate -> Pyridoxal phosphate in the cytosol. rxn05144, encoded by AAA028I14_CDS_1214 or AAA028I14_CDS_1213.
- D-Erythrose4-phosphate -> 4-Phosphoerythronate in the cytosol. D-erythrose 4-phosphate:NAD+ oxidoreductase (EC 1.2.1.72), encoded by AAA028I14_CDS_1130.

Butanoate metabolism
- Acetoacetate -> Acetoacetyl-CoA in the cytosol. Acetoacetate:CoA ligase (AMP-forming) (EC 6.2.1.16), encoded by AAA028I14_CDS_1279 and unknown gene.

Glutathione metabolism
- Cys-Gly <-> Glycine + L-Cysteine in the cytosol. membrane alanyl aminopeptidase (EC 3.4.11.1, 3.4.11.2, 3.4.11.23), encoded by AAA028I14_CDS_1249.

Carbon fixation in photosynthetic organisms
- D-fructose-6-phosphate + Glyceraldehyde3-phosphate <-> D-Xylulose5-phosphate + D-Erythrose4-phosphate in the cytosol. D-Fructose 6-phosphate:D-glyceraldehyde-3-phosphate glycolaldehyde (EC 2.2.1.1), encoded by AAA028I14_CDS_1137.

Starch and sucrose metabolism
- CTP + Glucose-1-phosphate <-> CDP-glucose in the cytosol. CTP:D-glucose-1-phosphate cytidylyltransferase (EC 2.7.7.33), encoded by AAA028I14_CDS_951.
- ATP + Glucose-1-phosphate <-> ADPglucose in the cytosol. ATP:alpha-D-glucose-1-phosphate adenyltransferase (EC 2.7.7.27), encoded by AAA028I14_CDS_888 and unknown gene.

sedoheptulose bisphosphate bypass
- Sedoheptulose7-phosphate <-> Sedoheptulose 1,7-bisphosphate in the cytosol. ATP:Sedoheptulose 7-phosphate 1-phosphotransferase (EC 2.7.1.11), encoded by AAA028I14_CDS_887.

long-chain fatty acid activation
- ocdca -> strcoa in the cytosol. fatty-acid--CoA ligase (octadecanoate) (EC 6.2.1.3), encoded by AAA028I14_CDS_1279.
- Myristic acid -> Myristoyl-CoA in the cytosol. fatty-acid--CoA ligase (tetradecanoate) (EC 6.2.1.3), encoded by AAA028I14_CDS_1279.

Glycerolipid metabolism
- Glycerol <-> Glycerol-3-phosphate in the cytosol. ATP:glycerol 3-phosphotransferase (EC 2.7.1.30), encoded by AAA028I14_CDS_856.

superpathway of histidine, purine, and pyrimidine biosynthesis
- S-Dihydroorotate -> Orotate in the cytosol. dihydoorotic acid dehydrogenase (quinone8) (EC 1.3.3.1, 1.3.5.2), encoded by AAA028I14_CDS_1183 and AAA028I14_CDS_1182.

Folate biosynthesis
- Chorismate <-> ADC in the cytosol. chorismate:L-glutamine aminotransferase (EC 2.6.1.85), encoded by AAA028I14_CDS_1224 or AAA028I14_CDS_1023 or AAA028I14_CDS_1023.

aerobic respiration I (cytochrome c)
- Succinate <-> Fumarate in the cytosol. succinate dehydrogenase (irreversible) (EC 1.3.5.1, 1.3.99.1), encoded by (AAA028I14_CDS_1014 and AAA028I14_CDS_1015) or AAA028I14_CDS_1015.

enterobacterial common antigen biosynthesis
- UDP-N-acetylglucosamine + Undecaprenylphosphate <-> UMP + Undecaprenyl diphospho N-acetyl-glucosamine in the cytosol. UDP-N-acetylglucosamine:undecaprenylphosphate N-acetylglucosamine -1-phosphate transferase (EC 2.7.8.33), encoded by AAA028I14_CDS_938.

Carbon fixation pathways in prokaryotes
- Fumarate -> Succinate in the cytosol. Succinate:(acceptor) oxidoreductase (EC 1.3.99.1), encoded by AAA028I14_CDS_1014 and unknown gene and AAA028I14_CDS_1015.

acetoin degradation
- ACTN <-> Acetaldehyde in the cytosol. Acetoin dehydrogenase (EC 2.3.1.190), encoded by unknown gene and AAA028I14_CDS_1376 and unknown genes.

D-Alanine metabolism
- 2 D-Alanine -> Ala-Ala in the cytosol. D-AlanineD-Alanine ligase (ADP-forming) (EC 6.3.2.4), encoded by AAA028I14_CDS_1366.